KBase model GCF_001314975.1: Arginine and proline metabolism
Organism: Bacteroides thetaiotaomicron
17 reactions and 14 genes.
The model file names no subsystems; reactions are grouped by the subsystem or pathway that their identifiers have in BiGG, VMH, KEGG or MetaCyc, so a group may be only a fragment of its pathway.

1. 4-Guanidinobutanamide amidohydrolase (rxn02275_c0), EC 3.5.1.4
   H2O + 4-Guanidinobutanamide => NH3 + 4-Guanidinobutanoate  (cytosol)
   Genes: Btheta7330_RS12165
   KEGG R03180

2. L-arginine carboxy-lyase (agmatine-forming) (rxn00405_c0), EC 4.1.1.19
   L-Arginine + H+ => CO2 + Agmatine  (cytosol)
   Genes: Btheta7330_RS23870
   KEGG R00566

3. Agmatine iminohydrolase (rxn01029_c0), EC 3.5.3.12
   H2O + Agmatine => NH3 + N-Carbamoylputrescine  (cytosol)
   Genes: Btheta7330_RS12170
   KEGG R01416

4. ATP:N-acetyl-L-glutamate 5-phosphotransferase (rxn01917_c0), EC 2.7.2.8
   ATP + N-Acetyl-L-glutamate <=> ADP + n-acetylglutamyl-phosphate  (cytosol)
   Genes: Btheta7330_RS23865
   KEGG R02649

5. N-acetyl-L-glutamate-5-semialdehyde:NADP+ 5-oxidoreductase (phosphrylating) (rxn02465_c0), EC 1.2.1.38
   NADPH + H+ + n-acetylglutamyl-phosphate => NADP + Phosphate + 2-Acetamido-5-oxopentanoate  (cytosol)
   Genes: Btheta7330_RS22020
   KEGG R03443

6. N2-Acetyl-L-ornithine:2-oxoglutarate aminotransferase (rxn01637_c0), EC 2.6.1.11
   2-Oxoglutarate + N-Acetylornithine <=> L-Glutamate + 2-Acetamido-5-oxopentanoate  (cytosol)
   Genes: Btheta7330_RS22025
   KEGG R02283

7. ATP:L-glutamate 5-phosphotransferase (rxn00179_c0), EC 2.7.2.11
   ATP + L-Glutamate <=> ADP + L-Glutamyl 5-phosphate  (cytosol)
   Genes: Btheta7330_RS22235
   KEGG R00239

8. L-glutamate-5-semialdehyde:NADP+ 5-oxidoreductase (phosphorylating) (rxn02373_c0), EC 1.2.1.41
   NADPH + H+ + L-Glutamyl 5-phosphate => NADP + Phosphate + L-Glutamate5-semialdehyde  (cytosol)
   Genes: Btheta7330_RS22240
   KEGG R03313

9. L-glutamate 5-semialdehyde dehydratase (spontaneous) (rxn02374_c0)
   L-Glutamate5-semialdehyde => H2O + H+ + 1-Pyrroline-5-carboxylate  (cytosol)
   KEGG R03314

10. L-Proline:NADP+ 5-oxidoreductase (rxn00931_c0), EC 1.5.1.2
   NADP + L-Proline <=> NADPH + 2 H+ + 1-Pyrroline-5-carboxylate  (cytosol)
   Genes: Btheta7330_RS22030 and Btheta7330_RS05365
   KEGG R01251

11. L-Proline:NAD+ 5-oxidoreductase (rxn00929_c0), EC 1.5.1.2
   NAD + L-Proline <=> NADH + 2 H+ + 1-Pyrroline-5-carboxylate  (cytosol)
   Genes: Btheta7330_RS22030 and Btheta7330_RS05365
   KEGG R01248

12. L-Ornithine:2-oxo-acid aminotransferase (rxn00467_c0), EC 2.6.1.13
   L-Glutamate + L-Glutamate5-semialdehyde => 2-Oxoglutarate + Ornithine  (cytosol)
   KEGG R00667

13. N2-Acetyl-L-ornithine amidohydrolase (rxn00469_c0), EC 3.5.1.14, 3.5.1.16
   H2O + N-Acetylornithine <=> Acetate + Ornithine  (cytosol)
   Genes: Btheta7330_RS23080
   KEGG R00669

14. L-ornithine carboxy-lyase (putrescine-forming) (rxn00470_c0), EC 4.1.1.17
   Ornithine + H+ => CO2 + Putrescine  (cytosol)
   KEGG R00670

15. Carbamoyl-phosphate:L-ornithine carbamoyltransferase (rxn01019_c0), EC 2.1.3.3
   Ornithine + Carbamoylphosphate => Phosphate + H+ + Citrulline  (cytosol)
   KEGG R01398

16. L-Arginine amidinohydrolase (rxn00394_c0), EC 3.5.3.1
   H2O + L-Arginine => Ornithine + Urea  (cytosol)
   Genes: Btheta7330_RS03545 and Btheta7330_RS07935
   KEGG R00551

17. carbamoyl-phosphate:N2-acetyl-L-ornithine carbamoyltransferase (rxn05012_c0), EC 2.1.3.9
   Carbamoylphosphate + N-Acetylornithine => Phosphate + H+ + N-Acetyl-L-citrulline  (cytosol)
   Genes: Btheta7330_RS22245
   KEGG R07245